A KEGG organism pathway
Organism: Methylogaea oryzae (Prokaryotes > Bacteria > other Gammaproteobacteria > Methylogaea)
The steps and any description are KEGG's general ones. This genome's genes are matched to them by orthology.
Only part of this genome's gene assignments is listed here.

## Reaction sequence 1
(1) beta-D-Glucose 6-phosphate <=> D-Glucono-1,5-lactone 6-phosphate. beta-D-Glucose 6-phosphate + NADP+ <=> D-Glucono-1,5-lactone 6-phosphate + NADPH + H+ (R02736, EC 1.1.1.363, 1.1.1.49). Catalysed by glucose-6-phosphate 1-dehydrogenase: zwf_1 (MoryE10_05550), zwf_2 (MoryE10_21450). Alternatively: beta-D-Glucose 6-phosphate + NAD+ <=> D-Glucono-1,5-lactone 6-phosphate + NADH + H+ (R10907, EC 1.1.1.363). Catalysed by glucose-6-phosphate 1-dehydrogenase: zwf_1, zwf_2.
(2) D-Glucono-1,5-lactone 6-phosphate <=> 6-Phospho-D-gluconate. D-Glucono-1,5-lactone 6-phosphate + H2O <=> 6-Phospho-D-gluconate (R02035, EC 3.1.1.31). Catalysed by 6-phosphogluconolactonase: MoryE10_31340.
(3) 6-Phospho-D-gluconate <=> D-Ribulose 5-phosphate. 6-Phospho-D-gluconate + NADP+ <=> D-Ribulose 5-phosphate + CO2 + NADPH + H+ (R01528, EC 1.1.1.44). Catalysed by 6-phosphogluconate dehydrogenase: gnd (MoryE10_15130). Alternatively: 6-Phospho-D-gluconate + NAD+ <=> D-Ribulose 5-phosphate + CO2 + NADH + H+ (R10221, EC 1.1.1.343). Catalysed by 6-phosphogluconate dehydrogenase: gnd.
(4) D-Ribulose 5-phosphate <=> D-Xylulose 5-phosphate (R01529, EC 5.1.3.1). Catalysed by ribulose-phosphate 3-epimerase: rpe (MoryE10_01180), MoryE10_15220.
(5) From the product of step 3: D-Ribulose 5-phosphate <=> D-Ribose 5-phosphate. D-Ribose 5-phosphate <=> D-Ribulose 5-phosphate (R01056, EC 5.3.1.6). Catalysed by ribose 5-phosphate isomerase A: rpiA_1 (MoryE10_02100), rpiA_2 (MoryE10_30590).
(6) D-Ribose 5-phosphate + D-Xylulose 5-phosphate <=> Sedoheptulose 7-phosphate + D-Glyceraldehyde 3-phosphate. Sedoheptulose 7-phosphate + D-Glyceraldehyde 3-phosphate <=> D-Ribose 5-phosphate + D-Xylulose 5-phosphate (R01641, EC 2.2.1.1). Catalysed by transketolase: tktA_1 (MoryE10_02460), tktA_2 (MoryE10_07590).
(7) Sedoheptulose 7-phosphate + D-Glyceraldehyde 3-phosphate <=> D-Erythrose 4-phosphate + D-Fructose 6-phosphate (R08575, EC 2.2.1.2). Catalysed by transaldolase: tal (MoryE10_07610).
(8) D-Erythrose 4-phosphate + D-Xylulose 5-phosphate <=> D-Fructose 6-phosphate + D-Glyceraldehyde 3-phosphate. D-Fructose 6-phosphate + D-Glyceraldehyde 3-phosphate <=> D-Erythrose 4-phosphate + D-Xylulose 5-phosphate (R01067, EC 2.2.1.1). Catalysed by transketolase: tktA_1, tktA_2.
(9) D-Fructose 6-phosphate <=> alpha-D-Glucose 6-phosphate. alpha-D-Glucose 6-phosphate <=> D-Fructose 6-phosphate (R13199, EC 5.3.1.9). Catalysed by glucose-6-phosphate isomerase: pgi (MoryE10_31350).
(10) alpha-D-Glucose 6-phosphate <=> beta-D-Glucose 6-phosphate (R02739, EC 5.3.1.9). Catalysed by glucose-6-phosphate isomerase: pgi.

## Reaction sequence 2
(1) Sulfate <=> Adenylyl sulfate. ATP + Sulfate <=> Diphosphate + Adenylyl sulfate (R00529, EC 2.7.7.4). Catalysed by sulfate adenylyltransferase subunit 1: C (MoryE10_25190); sulfate adenylyltransferase subunit 2: cysD (MoryE10_25160).
(2) Adenylyl sulfate <=> 3'-Phosphoadenylyl sulfate. ATP + Adenylyl sulfate <=> ADP + 3'-Phosphoadenylyl sulfate (R00509, EC 2.7.1.25). Catalysed by adenylylsulfate kinase: cysC1 (MoryE10_05160), cysC (MoryE10_17470).
(3) 3'-Phosphoadenylyl sulfate <=> Sulfite. Thioredoxin + 3'-Phosphoadenylyl sulfate <=> Thioredoxin disulfide + Sulfite + Adenosine 3',5'-bisphosphate (R02021, EC 1.8.4.8). Catalysed by phosphoadenosine phosphosulfate reductase: cysH (MoryE10_26010).
(4) Sulfite <=> Hydrogen sulfide. Hydrogen sulfide + 3 NADP+ + 3 H2O <=> Sulfite + 3 NADPH + 3 H+ (R00858, EC 1.8.1.2). Catalysed by sulfite reductase (NADPH) flavoprotein alpha-component: cysJ (MoryE10_15480); sulfite reductase (NADPH) hemoprotein beta-component: cysI_1 (MoryE10_15490), cysI_2 (MoryE10_17270).

## Reaction sequence 3
(1) Nitrate <=> Nitrite. Nitrite + Acceptor + H2O <=> Nitrate + Reduced acceptor (R00798, EC 1.7.99.-). Catalysed by nitrate reductase / nitrite oxidoreductase, alpha subunit: narG (MoryE10_15170); nitrate reductase / nitrite oxidoreductase, beta subunit: narH (MoryE10_15160); assimilatory nitrate reductase catalytic subunit: narB (MoryE10_09870); nitrate reductase gamma subunit: narI (MoryE10_15140).
(2) Nitrite <=> Ammonia. Ammonia + 3 NAD+ + 2 H2O <=> Nitrite + 3 NADH + 3 H+ (R00787, EC 1.7.1.4). Catalysed by nitrite reductase [NAD(P)H] small subunit: nirD (MoryE10_09880); nitrite reductase [NAD(P)H] large subunit: MoryE10_09900. Alternatively: Ammonia + 3 NADP+ + 2 H2O <=> Nitrite + 3 NADPH + 3 H+ (R00789, EC 1.7.1.4). Catalysed by nitrite reductase [NAD(P)H] small subunit: nirD; nitrite reductase [NAD(P)H] large subunit: MoryE10_09900.

## Reaction sequence 4
(1) D-Fructose 6-phosphate <=> D-arabino-Hex-3-ulose 6-phosphate. D-arabino-Hex-3-ulose 6-phosphate <=> D-Fructose 6-phosphate (R05339, EC 5.3.1.27). Catalysed by 6-phospho-3-hexuloisomerase: MoryE10_07580; 3-hexulose-6-phosphate synthase / 6-phospho-3-hexuloisomerase: MoryE10_06560.
(2) D-arabino-Hex-3-ulose 6-phosphate <=> D-Ribulose 5-phosphate. D-Ribulose 5-phosphate + Formaldehyde <=> D-arabino-Hex-3-ulose 6-phosphate (R05338, EC 4.1.2.43). Catalysed by 3-hexulose-6-phosphate synthase: MoryE10_01110, MoryE10_07570; 3-hexulose-6-phosphate synthase / 6-phospho-3-hexuloisomerase: MoryE10_06560.
(3) D-Ribulose 5-phosphate <=> D-Ribose 5-phosphate. Reaction R01056 (rpiA_1, rpiA_2), as in step 5 of reaction sequence 1.

## Reaction sequence 5
(1) Acetyl-CoA <=> Acetyl phosphate. Acetyl-CoA + Orthophosphate <=> CoA + Acetyl phosphate (R00230, EC 2.3.1.8). Catalysed by phosphate acetyltransferase: pta (MoryE10_04590).
(2) Acetyl phosphate <=> Acetate. ATP + Acetate <=> ADP + Acetyl phosphate (R00315, EC 2.7.2.1). Catalysed by acetate kinase: ackA (MoryE10_10280).

## Reaction sequence 6
(1) Phosphoenolpyruvate + CO2 <=> Oxaloacetate. Orthophosphate + Oxaloacetate <=> H2O + Phosphoenolpyruvate + CO2 (R00345, EC 4.1.1.31). Catalysed by phosphoenolpyruvate carboxylase: ppc (MoryE10_31180).
(2) Oxaloacetate <=> (S)-Malate. (S)-Malate + NAD+ <=> Oxaloacetate + NADH + H+ (R00342, EC 1.1.1.37). Catalysed by malate dehydrogenase: mdh (MoryE10_27780).

## Reaction sequence 7 (genes listed for only part of it)
(1) CO2 + D-Ribulose 1,5-bisphosphate <=> 3-Phospho-D-glycerate. D-Ribulose 1,5-bisphosphate + CO2 + H2O <=> 2 3-Phospho-D-glycerate (R00024, EC 4.1.1.39). Catalysed by ribulose-bisphosphate carboxylase large chain: cbbM (MoryE10_34350).
(2) 3-Phospho-D-glycerate <=> 3-Phospho-D-glyceroyl phosphate. ATP + 3-Phospho-D-glycerate <=> ADP + 3-Phospho-D-glyceroyl phosphate (R01512, EC 2.7.2.3). Catalysed by phosphoglycerate kinase: pgk (MoryE10_30360).
(3) 3-Phospho-D-glyceroyl phosphate <=> D-Glyceraldehyde 3-phosphate. D-Glyceraldehyde 3-phosphate + Orthophosphate + NAD+ <=> 3-Phospho-D-glyceroyl phosphate + NADH + H+ (R01061, EC 1.2.1.12). Catalysed by glyceraldehyde 3-phosphate dehydrogenase (phosphorylating): gap (MoryE10_33900).
(4) D-Glyceraldehyde 3-phosphate <=> Glycerone phosphate (R01015, EC 5.3.1.1). Catalysed by triosephosphate isomerase (TIM): tpiA-1 (MoryE10_08510).
(5) D-Glyceraldehyde 3-phosphate + Glycerone phosphate <=> D-Fructose 1,6-bisphosphate. D-Fructose 1,6-bisphosphate <=> Glycerone phosphate + D-Glyceraldehyde 3-phosphate (R01068, EC 4.1.2.13). Catalysed by fructose-bisphosphate aldolase, class II: fbaA (MoryE10_11690), fba (MoryE10_33170).
(6) D-Fructose 1,6-bisphosphate <=> D-Fructose 6-phosphate. D-Fructose 1,6-bisphosphate + H2O <=> D-Fructose 6-phosphate + Orthophosphate (R00762, EC 3.1.3.11). Catalysed by fructose-1,6-bisphosphatase I: fbp (MoryE10_33880).
(7) D-Fructose 6-phosphate + D-Glyceraldehyde 3-phosphate <=> D-Erythrose 4-phosphate + D-Xylulose 5-phosphate. Reaction R01067 (tktA_1, tktA_2), as in step 8 of reaction sequence 1.
(8) D-Erythrose 4-phosphate + Glycerone phosphate <=> Sedoheptulose 1,7-bisphosphate. Sedoheptulose 1,7-bisphosphate <=> Glycerone phosphate + D-Erythrose 4-phosphate (R01829, EC 4.1.2.13). Catalysed by fructose-bisphosphate aldolase, class II: fbaA, fba.
(9) From the product of step 7: D-Erythrose 4-phosphate + D-Fructose 6-phosphate <=> Sedoheptulose 7-phosphate + D-Glyceraldehyde 3-phosphate. Reaction R08575 (tal), as in step 7 of reaction sequence 1.
(10) From the product of step 8: Sedoheptulose 1,7-bisphosphate <=> Sedoheptulose 7-phosphate. Reaction R01845.
(11) Sedoheptulose 7-phosphate + D-Glyceraldehyde 3-phosphate <=> D-Ribose 5-phosphate + D-Xylulose 5-phosphate. Reaction R01641 (tktA_1, tktA_2), as in step 6 of reaction sequence 1.
(12) D-Ribose 5-phosphate <=> D-Ribulose 5-phosphate. Reaction R01056 (rpiA_1, rpiA_2), as in step 5 of reaction sequence 1.
(13) From the product of step 11: D-Xylulose 5-phosphate <=> D-Ribulose 5-phosphate. Reaction R01529 (rpe, MoryE10_15220), as in step 4 of reaction sequence 1.
(14) D-Ribulose 5-phosphate <=> D-Ribulose 1,5-bisphosphate. Reaction R01523.

## Reaction sequence 8 (genes listed for only part of it)
(1) Acetyl-CoA <=> Pyruvate. 2 Reduced ferredoxin + Acetyl-CoA + CO2 + 2 H+ <=> 2 Oxidized ferredoxin + Pyruvate + CoA (R01196, EC 1.2.7.1). Catalysed by pyruvate-ferredoxin/flavodoxin oxidoreductase: MoryE10_08020. Alternatively: Pyruvate + CoA + Oxidized flavodoxin <=> Acetyl-CoA + CO2 + Reduced flavodoxin (R10866, EC 1.2.8.1). Catalysed by pyruvate-ferredoxin/flavodoxin oxidoreductase: MoryE10_08020.
(2) Pyruvate <=> Phosphoenolpyruvate. ATP + Pyruvate + H2O <=> AMP + Phosphoenolpyruvate + Orthophosphate (R00199, EC 2.7.9.2). Catalysed by pyruvate, water dikinase: ppsA (MoryE10_12020). Alternatively: ATP + Pyruvate + Orthophosphate <=> AMP + Phosphoenolpyruvate + Diphosphate (R00206, EC 2.7.9.1). Catalysed by pyruvate, orthophosphate dikinase: MoryE10_07990.
(3) Phosphoenolpyruvate <=> Oxaloacetate. Reaction R00345 (ppc), as in step 1 of reaction sequence 6.
(4) Oxaloacetate <=> (S)-Malate. Reaction R00342 (mdh), as in step 2 of reaction sequence 6.
(5) (S)-Malate <=> Fumarate. (S)-Malate <=> Fumarate + H2O (R01082, EC 4.2.1.2). Catalysed by fumarate hydratase, class II: fumC-2 (MoryE10_13620).
(6) Fumarate <=> Succinate. Quinone + Succinate <=> Hydroquinone + Fumarate (R02164, EC 1.3.5.1). Catalysed by succinate dehydrogenase flavoprotein subunit: MoryE10_18140; succinate dehydrogenase iron-sulfur subunit: sdhB (MoryE10_18130); succinate dehydrogenase cytochrome b subunit: MoryE10_18160; succinate dehydrogenase membrane anchor subunit: sdhD (MoryE10_18150).
(7) Succinate <=> Succinyl-CoA. Reaction R00405.
(8) Succinyl-CoA <=> 2-Oxoglutarate. Reaction R01197.
(9) 2-Oxoglutarate <=> Isocitrate. Isocitrate + NADP+ <=> 2-Oxoglutarate + CO2 + NADPH + H+ (R00267, EC 1.1.1.42). Catalysed by isocitrate dehydrogenase: icd (MoryE10_27160).
(10) Isocitrate <=> cis-Aconitate. Isocitrate <=> cis-Aconitate + H2O (R01900, EC 4.2.1.3). Catalysed by aconitate hydratase 2 / 2-methylisocitrate dehydratase: acnB (MoryE10_18780).
(11) cis-Aconitate <=> Citrate. Citrate <=> cis-Aconitate + H2O (R01325, EC 4.2.1.3). Catalysed by aconitate hydratase 2 / 2-methylisocitrate dehydratase: acnB.
(12) Citrate <=> (3S)-Citryl-CoA. Reaction R01322.
(13) (3S)-Citryl-CoA <=> Oxaloacetate + Acetyl-CoA. Reaction R00354.

## Reaction sequence 9 (genes listed for only part of it)
(1) Glycine <=> L-Serine. 5,10-Methylenetetrahydrofolate + Glycine + H2O <=> Tetrahydrofolate + L-Serine (R00945, EC 2.1.2.1). Catalysed by glycine hydroxymethyltransferase: glyA (MoryE10_12730).
(2) L-Serine <=> Hydroxypyruvate. L-Serine + Glyoxylate <=> Hydroxypyruvate + Glycine (R00588, EC 2.6.1.45). Catalysed by alanine-glyoxylate transaminase / serine-glyoxylate transaminase / serine-pyruvate transaminase: MoryE10_14710.
(3) Hydroxypyruvate <=> D-Glycerate. Reaction R01388.
(4) D-Glycerate <=> 2-Phospho-D-glycerate. Reaction R08572.
(5) 2-Phospho-D-glycerate <=> Phosphoenolpyruvate. 2-Phospho-D-glycerate <=> Phosphoenolpyruvate + H2O (R00658, EC 4.2.1.11). Catalysed by enolase 1/2/3: eno (MoryE10_14320).
(6) Phosphoenolpyruvate <=> Oxaloacetate. Reaction R00345 (ppc), as in step 1 of reaction sequence 6.
(7) Oxaloacetate <=> (S)-Malate. Reaction R00342 (mdh), as in step 2 of reaction sequence 6.
(8) (S)-Malate <=> L-Malyl-CoA. ATP + (S)-Malate + CoA <=> ADP + Orthophosphate + L-Malyl-CoA (R01256, EC 6.2.1.9). Catalysed by malate-CoA ligase subunit alpha: sucD (MoryE10_14060); malate-CoA ligase subunit beta: sucC (MoryE10_14050).
(9) L-Malyl-CoA <=> Glyoxylate. L-Malyl-CoA <=> Acetyl-CoA + Glyoxylate (R00473, EC 4.1.3.24). Catalysed by malyl-CoA/(S)-citramalyl-CoA lyase: MoryE10_14040.
(10) Glyoxylate <=> Glycine. Reaction R00588 (MoryE10_14710), as in step 2 of reaction sequence 9.

## Reaction sequence 10 (genes listed for only part of it)
(1) L-Aspartate <=> 4-Phospho-L-aspartate. ATP + L-Aspartate <=> ADP + 4-Phospho-L-aspartate (R00480, EC 2.7.2.4). Catalysed by aspartate kinase: lysC (MoryE10_12390).
(2) 4-Phospho-L-aspartate <=> L-Aspartate 4-semialdehyde. L-Aspartate 4-semialdehyde + Orthophosphate + NADP+ <=> 4-Phospho-L-aspartate + NADPH + H+ (R02291, EC 1.2.1.11). Catalysed by aspartate-semialdehyde dehydrogenase: asd (MoryE10_19460).
(3) L-Aspartate 4-semialdehyde <=> L-2,4-Diaminobutanoate. L-Glutamate + L-Aspartate 4-semialdehyde <=> 2-Oxoglutarate + L-2,4-Diaminobutanoate (R06977, EC 2.6.1.76). Catalysed by diaminobutyrate-2-oxoglutarate transaminase: MoryE10_17460.
(4) L-2,4-Diaminobutanoate <=> N(gamma)-Acetyldiaminobutyrate. Reaction R06978.
(5) N(gamma)-Acetyldiaminobutyrate <=> Ectoine. Reaction R06979.

## Further reactions
  Acetyl-CoA <=> Malonyl-CoA. ATP + Acetyl-CoA + HCO3- <=> ADP + Orthophosphate + Malonyl-CoA (R00742, EC 6.4.1.2). Catalysed by acetyl-CoA carboxylase, biotin carboxylase subunit: accC (MoryE10_31390); acetyl-CoA carboxylase carboxyl transferase subunit alpha: accA (MoryE10_05570); acetyl-CoA carboxylase carboxyl transferase subunit beta: accD (MoryE10_16280); acetyl-CoA carboxylase biotin carboxyl carrier protein: accB (MoryE10_31400).
  Propanoyl-CoA <=> L-erythro-3-Methylmalyl-CoA. Propanoyl-CoA + Glyoxylate <=> L-erythro-3-Methylmalyl-CoA (R00934, EC 4.1.3.24). Catalysed by malyl-CoA/(S)-citramalyl-CoA lyase: MoryE10_14040.
  (3S)-Citramalyl-CoA <=> Acetyl-CoA + Pyruvate (R00237, EC 4.1.3.25). Catalysed by malyl-CoA/(S)-citramalyl-CoA lyase: MoryE10_14040.
  Oxaloacetate + Acetyl-CoA <=> Citrate. Citrate + CoA <=> Acetyl-CoA + H2O + Oxaloacetate (R00351, EC 2.3.3.1). Catalysed by citrate synthase: gltA (MoryE10_27820), MoryE10_32240.
  Isocitrate <=> Oxalosuccinate. Isocitrate + NADP+ <=> Oxalosuccinate + NADPH + H+ (R01899, EC 1.1.1.42). Catalysed by isocitrate dehydrogenase: icd.
  Oxalosuccinate <=> 2-Oxoglutarate. Oxalosuccinate <=> 2-Oxoglutarate + CO2 (R00268, EC 1.1.1.42). Catalysed by isocitrate dehydrogenase: icd.
  2-Oxoglutarate <=> L-Glutamate. L-Glutamate + NADP+ + H2O <=> 2-Oxoglutarate + Ammonia + NADPH + H+ (R00248, EC 1.4.1.13). Catalysed by glutamate synthase (NADPH) small chain: gltD (MoryE10_20890).
  CO2 <=> Formylmethanofuran. Formylmethanofuran + 2 Oxidized ferredoxin + H2O <=> Methanofuran + 2 Reduced ferredoxin + CO2 + 2 H+ (R03015, EC 1.2.7.12). Catalysed by formylmethanofuran dehydrogenase subunit A: fwdA (MoryE10_28930).
  Formylmethanofuran <=> 5-Formyl-5,6,7,8-tetrahydromethanopterin. Formylmethanofuran + 5,6,7,8-Tetrahydromethanopterin <=> Methanofuran + 5-Formyl-5,6,7,8-tetrahydromethanopterin (R03390, EC 2.3.1.101). Catalysed by formylmethanofuran--tetrahydromethanopterin N-formyltransferase: ffsA (MoryE10_28940).
  5-Formyl-5,6,7,8-tetrahydromethanopterin <=> 5,10-Methenyltetrahydromethanopterin. 5,10-Methenyltetrahydromethanopterin + H2O <=> 5-Formyl-5,6,7,8-tetrahydromethanopterin + H+ (R03464, EC 3.5.4.27). Catalysed by methenyltetrahydromethanopterin cyclohydrolase: mch (MoryE10_28870).
  Acetate <=> Acetyl-CoA. ATP + Acetate + CoA <=> AMP + Diphosphate + Acetyl-CoA (R00235, EC 6.2.1.1). Catalysed by acetyl-CoA synthetase: acsA2 (MoryE10_27000).
  Formate + Tetrahydrofolate <=> 10-Formyltetrahydrofolate. Tetrahydrofolate + Formate + ATP <=> ADP + Orthophosphate + 10-Formyltetrahydrofolate (R00943, EC 6.3.4.3). Catalysed by formate--tetrahydrofolate ligase: fhs (MoryE10_10800).
  5,10-Methenyltetrahydrofolate <=> 5,10-Methylenetetrahydrofolate. 5,10-Methylenetetrahydrofolate + NADP+ <=> 5,10-Methenyltetrahydrofolate + NADPH (R01220, EC 1.5.1.5). Catalysed by methylenetetrahydrofolate/methylenetetrahydromethanopterin dehydrogenase (NADP+): mtdA (MoryE10_26120).
  5,10-Methylenetetrahydrofolate <=> 5-Methyltetrahydrofolate. 5-Methyltetrahydrofolate + NAD+ <=> 5,10-Methylenetetrahydrofolate + NADH + H+ (R07168, EC 1.5.1.54). Catalysed by methylenetetrahydrofolate reductase (NADH): metF (MoryE10_27650).
  (2R)-3-Sulfolactate <=> 3-Sulfopyruvate. (2R)-3-Sulfolactate + NAD+ <=> 3-Sulfopyruvate + NADH + H+ (R07136, EC 1.1.1.37). Catalysed by malate dehydrogenase: mdh.
  Nitrate <=> Nitrite. Nitrate + Hydroquinone <=> Nitrite + Quinone + H2O (R09497, EC 1.7.5.1). Catalysed by nitrate reductase / nitrite oxidoreductase, alpha subunit: narG; nitrate reductase / nitrite oxidoreductase, beta subunit: narH; nitrate reductase gamma subunit: narI.
  Methanol <=> Formaldehyde. Methanol + 2 Ferricytochrome cL <=> Formaldehyde + 2 Ferrocytochrome cL + 2 H+ (R01146, EC 1.1.2.7). Catalysed by methanol dehydrogenase (cytochrome c) subunit 1: MoryE10_30890; methanol dehydrogenase (cytochrome c) subunit 2: MoryE10_30860.
  Thiosulfate <=> Sulfate. Thiosulfate + 5 H2O + 8 Ferricytochrome c <=> 2 Sulfate + 8 Ferrocytochrome c + 10 H+ (R10151). Catalysed by sulfur-oxidizing protein SoxY: MoryE10_30940; sulfur-oxidizing protein SoxZ: soxZ (MoryE10_02570).
  Hydrogen sulfide <=> Sulfur. Hydrogen sulfide + 2 Ferricytochrome c <=> Sulfur + 2 Ferrocytochrome c + 2 H+ (R09499, EC 1.8.2.3). Catalysed by cytochrome subunit of sulfide dehydrogenase: MoryE10_21750.
  (Z)-But-2-ene-1,2,3-tricarboxylate <=> (2S,3R)-3-Hydroxybutane-1,2,3-tricarboxylate. (2S,3R)-3-Hydroxybutane-1,2,3-tricarboxylate <=> (Z)-But-2-ene-1,2,3-tricarboxylate + H2O (R04425, EC 4.2.1.99). Catalysed by aconitate hydratase 2 / 2-methylisocitrate dehydratase: acnB.
  Nitric oxide <=> Nitrous oxide. 2 Nitric oxide + 2 Ferrocytochrome c + 2 H+ <=> Nitrous oxide + 2 Ferricytochrome c + H2O (R00294, EC 1.7.2.5). Catalysed by nitric oxide reductase subunit B: norB (MoryE10_07400).
  Acetaldehyde <=> Acetate. Acetaldehyde + NADP+ + H2O <=> Acetate + NADPH + H+ (R00711, EC 1.2.1.-). Catalysed by aldehyde dehydrogenase: aldA (MoryE10_13930).
  Acetylene <=> Ethylene. Acetylene + Reduced ferredoxin + 2 H+ + ATP + H2O <=> Ethylene + Oxidized ferredoxin + ADP + Orthophosphate (R05496, EC 1.18.6.1). Catalysed by nitrogenase molybdenum-iron protein alpha chain: nifD (MoryE10_26220); nitrogenase iron protein NifH: nifH (MoryE10_26230); nitrogenase molybdenum-iron protein beta chain: nifK (MoryE10_26210).
  Glycolate <=> Glyoxylate. Glycolate + Oxygen <=> Glyoxylate + Hydrogen peroxide (R00475, EC 1.1.3.15). Catalysed by glycolate dehydrogenase FAD-linked subunit: glcD (MoryE10_33100); glycolate dehydrogenase FAD-binding subunit: glcE (MoryE10_33090); glycolate dehydrogenase iron-sulfur subunit: MoryE10_34450.
  Glycolate <=> Glyoxylate. Glycolate + Acceptor <=> Glyoxylate + Reduced acceptor (R00476, EC 1.1.99.14). Catalysed by glycolate dehydrogenase FAD-linked subunit: glcD; glycolate dehydrogenase FAD-binding subunit: glcE; glycolate dehydrogenase iron-sulfur subunit: MoryE10_34450.
  Pyruvate <=> Phosphoenolpyruvate. ATP + Pyruvate <=> ADP + Phosphoenolpyruvate (R00200, EC 2.7.1.40). Catalysed by pyruvate kinase: pykA (MoryE10_33890).
  Pyruvate <=> Acetyl-CoA. Pyruvate + CoA + NAD+ <=> Acetyl-CoA + CO2 + NADH + H+ (R00209, EC 1.2.1.104). Catalysed by pyruvate dehydrogenase E1 component: aceE (MoryE10_06520); dihydrolipoyl dehydrogenase: lpdA (MoryE10_06540); pyruvate dehydrogenase E2 component (dihydrolipoyllysine-residue acetyltransferase): pdhB (MoryE10_06530).
  L-Glutamate <=> L-Glutamine. 2 L-Glutamate + 2 Oxidized ferredoxin <=> L-Glutamine + 2-Oxoglutarate + 2 Reduced ferredoxin + 2 H+ (R00021, EC 1.4.7.1). Catalysed by glutamate synthase (ferredoxin): gltB (MoryE10_20880).
  L-Glutamate <=> L-Glutamine. 2 L-Glutamate + NADP+ <=> L-Glutamine + 2-Oxoglutarate + NADPH + H+ (R00114, EC 1.4.1.13). Catalysed by glutamate synthase (NADPH) small chain: gltD.
  2-Oxoglutarate <=> Succinyl-CoA. 2-Oxoglutarate + CoA + NAD+ <=> Succinyl-CoA + CO2 + NADH + H+ (R08549, EC 1.2.1.105). Catalysed by 2-oxoglutarate dehydrogenase E1 component: sucA (MoryE10_05610); dihydrolipoyl dehydrogenase: lpdA.
  L-Glutamate <=> L-Glutamyl-tRNA(Glu). tRNA(Glu) + L-Glutamate + ATP <=> L-Glutamyl-tRNA(Glu) + Diphosphate + AMP (R05578, EC 6.1.1.17). Catalysed by glutamyl-tRNA synthetase: gltX (MoryE10_16780).
  L-Glutamyl-tRNA(Glu) <=> (S)-4-Amino-5-oxopentanoate. L-Glutamyl-tRNA(Glu) + NADPH + H+ <=> (S)-4-Amino-5-oxopentanoate + tRNA(Glu) + NADP+ (R04109, EC 1.2.1.70). Catalysed by glutamyl-tRNA reductase: hemA (MoryE10_03620).
  (S)-4-Amino-5-oxopentanoate <=> 5-Aminolevulinate. 5-Aminolevulinate <=> (S)-4-Amino-5-oxopentanoate (R02272, EC 5.4.3.8). Catalysed by glutamate-1-semialdehyde 2,1-aminomutase: hemL (MoryE10_32430).
  5-Aminolevulinate <=> Porphobilinogen. 2 5-Aminolevulinate <=> Porphobilinogen + 2 H2O (R00036, EC 4.2.1.24). Catalysed by porphobilinogen synthase: hemB (MoryE10_31530).
  Porphobilinogen <=> Hydroxymethylbilane. 4 Porphobilinogen + H2O <=> Hydroxymethylbilane + 4 Ammonia (R00084, EC 2.5.1.61). Catalysed by hydroxymethylbilane synthase: hemC (MoryE10_29690).
  Hydroxymethylbilane <=> Uroporphyrinogen III. Hydroxymethylbilane <=> Uroporphyrinogen III + H2O (R03165, EC 4.2.1.75). Catalysed by uroporphyrinogen III methyltransferase / synthase: MoryE10_29680.
  Uroporphyrinogen III <=> Precorrin 2. 2 S-Adenosyl-L-methionine + Uroporphyrinogen III <=> 2 S-Adenosyl-L-homocysteine + Precorrin 2 (R03194, EC 2.1.1.107). Catalysed by uroporphyrin-III C-methyltransferase / precorrin-2 dehydrogenase / sirohydrochlorin ferrochelatase: cysG (MoryE10_20420); uroporphyrinogen III methyltransferase / synthase: MoryE10_29680.
  Precorrin 2 <=> Sirohydrochlorin. Precorrin 2 + NAD+ <=> Sirohydrochlorin + NADH + H+ (R03947, EC 1.3.1.76). Catalysed by uroporphyrin-III C-methyltransferase / precorrin-2 dehydrogenase / sirohydrochlorin ferrochelatase: cysG.
  Isocitrate <=> 2-Oxoglutarate. Isocitrate + NAD+ <=> 2-Oxoglutarate + CO2 + NADH + H+ (R00709, EC 1.1.1.41). Catalysed by isocitrate dehydrogenase (NAD+): MoryE10_28360.
  D-Fructose 6-phosphate <=> D-Erythrose 4-phosphate. D-Fructose 6-phosphate + Orthophosphate <=> Acetyl phosphate + D-Erythrose 4-phosphate + H2O (R00761, EC 4.1.2.22). Catalysed by xylulose-5-phosphate/fructose-6-phosphate phosphoketolase: MoryE10_10270.
  D-Fructose 6-phosphate <=> D-Fructose 1,6-bisphosphate. Diphosphate + D-Fructose 6-phosphate <=> Orthophosphate + D-Fructose 1,6-bisphosphate (R00764, EC 2.7.1.90). Catalysed by diphosphate-dependent phosphofructokinase: pfk (MoryE10_23740).
  D-Ribose 5-phosphate <=> 5-Phospho-alpha-D-ribose 1-diphosphate. ATP + D-Ribose 5-phosphate <=> AMP + 5-Phospho-alpha-D-ribose 1-diphosphate (R01049, EC 2.7.6.1). Catalysed by ribose-phosphate pyrophosphokinase: prs (MoryE10_03660), MoryE10_13240.
  Glutaconyl-1-CoA <=> Crotonoyl-CoA. Glutaconyl-1-CoA <=> Crotonoyl-CoA + CO2 (R03028, EC 1.3.8.6, 7.2.4.5). Catalysed by carboxybiotin decarboxylase: MoryE10_17850.
  L-Serine <=> O-Acetyl-L-serine. L-Serine + Acetyl-CoA <=> O-Acetyl-L-serine + CoA (R00586, EC 2.3.1.30). Catalysed by serine O-acetyltransferase: cysE (MoryE10_25670), MoryE10_26800.
  Hydrogen sulfide + O-Acetyl-L-serine <=> Acetate + L-Cysteine. O-Acetyl-L-serine + Hydrogen sulfide <=> L-Cysteine + Acetate (R00897, EC 2.5.1.47). Catalysed by cysteine synthase: cysK (MoryE10_15470).
  L-Serine <=> 5,10-Methylenetetrahydromethanopterin. L-Serine + 5,6,7,8-Tetrahydromethanopterin <=> 5,10-Methylenetetrahydromethanopterin + Glycine + H2O (R09099, EC 2.1.2.1). Catalysed by glycine hydroxymethyltransferase: glyA.
  5,10-Methylenetetrahydromethanopterin <=> 5,10-Methenyltetrahydromethanopterin. 5,10-Methylenetetrahydromethanopterin + NADP+ <=> 5,10-Methenyltetrahydromethanopterin + NADPH (R08059, EC 1.5.1.-). Catalysed by methylenetetrahydrofolate/methylenetetrahydromethanopterin dehydrogenase (NADP+): mtdA.
  2-Phospho-D-glycerate <=> 3-Phospho-D-glycerate (R01518, EC 5.4.2.12). Catalysed by 2,3-bisphosphoglycerate-independent phosphoglycerate mutase: gpmI (MoryE10_22210).
  alpha-D-Glucose 6-phosphate <=> beta-D-Fructose 6-phosphate (R02740, EC 5.3.1.9). Catalysed by glucose-6-phosphate isomerase: pgi.
  4-Hydroxybenzoate <=> Phenol. 4-Hydroxybenzoate <=> Phenol + CO2 (R01238, EC 4.1.1.61). Catalysed by flavin prenyltransferase: ubiX (MoryE10_23540).
  Formate <=> CO2. Formate + NAD+ <=> H+ + CO2 + NADH (R00519, EC 1.17.1.9). Catalysed by formate dehydrogenase major subunit: fdsA (MoryE10_13820), fdnG (MoryE10_13920); formate dehydrogenase iron-sulfur subunit: fdsB (MoryE10_13810), fdoH (MoryE10_13910); formate dehydrogenase subunit gamma: fdnI (MoryE10_13900).
  Formylmethanofuran <=> Formate. Formylmethanofuran + H2O <=> Formate + Methanofuran (R08060, EC 1.2.7.12). Catalysed by formylmethanofuran dehydrogenase subunit A: fwdA.
  Formaldehyde <=> 5,10-Methylenetetrahydromethanopterin. 5,6,7,8-Tetrahydromethanopterin + Formaldehyde <=> 5,10-Methylenetetrahydromethanopterin + H2O (R08058, EC 4.2.1.147). Catalysed by 5,6,7,8-tetrahydromethanopterin hydro-lyase: MoryE10_28840.
  L-Aspartate 4-semialdehyde <=> (2S,4S)-4-Hydroxy-2,3,4,5-tetrahydrodipicolinate. L-Aspartate 4-semialdehyde + Pyruvate <=> (2S,4S)-4-Hydroxy-2,3,4,5-tetrahydrodipicolinate + H2O (R10147, EC 4.3.3.7). Catalysed by 4-hydroxy-tetrahydrodipicolinate synthase: dapA (MoryE10_04860).
  Ammonia <=> L-Glutamine. ATP + L-Glutamate + Ammonia <=> ADP + Orthophosphate + L-Glutamine (R00253, EC 6.3.1.2). Catalysed by glutamine synthetase: glnA (MoryE10_23290).
  3'-Phosphoadenylyl sulfate <=> Adenylyl sulfate. 3'-Phosphoadenylyl sulfate + H2O <=> Adenylyl sulfate + Orthophosphate (R00508, EC 3.1.3.7). Catalysed by 3'(2'), 5'-bisphosphate nucleotidase: MoryE10_32930.
  O-Succinyl-L-homoserine + Hydrogen sulfide <=> L-Homocysteine + Succinate (R01288, EC 2.5.1.-). Catalysed by O-succinylhomoserine sulfhydrylase: metZ (MoryE10_16330).
  Nitrogen <=> Ammonia. 16 ATP + Nitrogen + 8 Reduced ferredoxin + 8 H+ + 16 H2O <=> 16 Orthophosphate + 16 ADP + 8 Oxidized ferredoxin + 2 Ammonia + Hydrogen (R05185, EC 1.18.6.1). Catalysed by nitrogenase molybdenum-iron protein alpha chain: nifD; nitrogenase iron protein NifH: nifH; nitrogenase molybdenum-iron protein beta chain: nifK.
  D-Glucose 1-phosphate <=> UDP-glucose. UTP + D-Glucose 1-phosphate <=> Diphosphate + UDP-glucose (R00289, EC 2.7.7.9). Catalysed by UTP--glucose-1-phosphate uridylyltransferase: galU (MoryE10_22710).
  UDP-glucose <=> UDP-glucuronate. UDP-glucose + H2O + 2 NAD+ <=> UDP-glucuronate + 2 NADH + 2 H+ (R00286, EC 1.1.1.22). Catalysed by UDPglucose 6-dehydrogenase: MoryE10_25700.
  Ethanol <=> Acetaldehyde. Ethanol + NADP+ <=> Acetaldehyde + NADPH + H+ (R00746, EC 1.1.1.2). Catalysed by alcohol dehydrogenase (NADP+): MoryE10_13850.
  Ethanol <=> Acetaldehyde. Ethanol + NAD+ <=> Acetaldehyde + NADH + H+ (R00754, EC 1.1.1.1). Catalysed by alcohol dehydrogenase: MoryE10_27690.
  D-Fructose 1-phosphate <=> Glycerone phosphate. D-Fructose 1-phosphate <=> Glycerone phosphate + D-Glyceraldehyde (R02568, EC 4.1.2.13). Catalysed by fructose-bisphosphate aldolase, class II: fbaA, fba.
  beta-D-Glucose <=> beta-D-Glucose 6-phosphate. ATP + beta-D-Glucose <=> ADP + beta-D-Glucose 6-phosphate (R01600, EC 2.7.1.2). Catalysed by glucokinase: glk (MoryE10_22070).
  alpha-D-Glucose <=> alpha-D-Glucose 6-phosphate. ATP + alpha-D-Glucose <=> ADP + alpha-D-Glucose 6-phosphate (R01786, EC 2.7.1.2). Catalysed by glucokinase: glk.
  D-Glucose 1-phosphate <=> alpha-D-Glucose 6-phosphate (R00959, EC 5.4.2.2). Catalysed by phosphoglucomutase: MoryE10_10610.
  Benzoyl phosphate <=> Benzoate. Benzoyl phosphate + H2O <=> Benzoate + Orthophosphate (R01421, EC 3.6.1.7). Catalysed by acylphosphatase: acyP (MoryE10_28820).
  L-Homoserine <=> O-Phospho-L-homoserine. ATP + L-Homoserine <=> ADP + O-Phospho-L-homoserine (R01771, EC 2.7.1.39). Catalysed by homoserine kinase type II: thrB (MoryE10_05470).
  O-Phospho-L-homoserine <=> L-Threonine. O-Phospho-L-homoserine + H2O <=> L-Threonine + Orthophosphate (R01466, EC 4.2.3.1). Catalysed by threonine synthase: thrC (MoryE10_25430).
  L-Homoserine <=> L-Aspartate 4-semialdehyde. L-Homoserine + NAD+ <=> L-Aspartate 4-semialdehyde + NADH + H+ (R01773, EC 1.1.1.3). Catalysed by homoserine dehydrogenase: hom (MoryE10_15300).
  L-Homoserine <=> L-Aspartate 4-semialdehyde. L-Homoserine + NADP+ <=> L-Aspartate 4-semialdehyde + NADPH + H+ (R01775, EC 1.1.1.3). Catalysed by homoserine dehydrogenase: hom.
  N-Succinyl-LL-2,6-diaminoheptanedioate <=> LL-2,6-Diaminoheptanedioate. N-Succinyl-LL-2,6-diaminoheptanedioate + H2O <=> Succinate + LL-2,6-Diaminoheptanedioate (R02734, EC 3.5.1.18). Catalysed by succinyl-diaminopimelate desuccinylase: dapE (MoryE10_23510).
  LL-2,6-Diaminoheptanedioate <=> meso-2,6-Diaminoheptanedioate (R02735, EC 5.1.1.7). Catalysed by diaminopimelate epimerase: dapF (MoryE10_29270).
  meso-2,6-Diaminoheptanedioate <=> L-Lysine. meso-2,6-Diaminoheptanedioate <=> L-Lysine + CO2 (R00451, EC 4.1.1.20). Catalysed by diaminopimelate decarboxylase: lysA (MoryE10_29260).
  2-Carboxy-2,5-dihydro-5-oxofuran-2-acetate <=> 2-Oxo-2,3-dihydrofuran-5-acetate. 2-Carboxy-2,5-dihydro-5-oxofuran-2-acetate <=> 2-Oxo-2,3-dihydrofuran-5-acetate + CO2 (R03470, EC 4.1.1.44). Catalysed by 4-carboxymuconolactone decarboxylase: MoryE10_13860.
  2,3,4,5-Tetrahydrodipicolinate <=> (2S,4S)-4-Hydroxy-2,3,4,5-tetrahydrodipicolinate. 2,3,4,5-Tetrahydrodipicolinate + NAD+ + H2O <=> (2S,4S)-4-Hydroxy-2,3,4,5-tetrahydrodipicolinate + NADH + H+ (R04198, EC 1.17.1.8). Catalysed by 4-hydroxy-tetrahydrodipicolinate reductase: dapB (MoryE10_22700).
  2,3,4,5-Tetrahydrodipicolinate <=> (2S,4S)-4-Hydroxy-2,3,4,5-tetrahydrodipicolinate. 2,3,4,5-Tetrahydrodipicolinate + NADP+ + H2O <=> (2S,4S)-4-Hydroxy-2,3,4,5-tetrahydrodipicolinate + NADPH + H+ (R04199, EC 1.17.1.8). Catalysed by 4-hydroxy-tetrahydrodipicolinate reductase: dapB.
  2,3,4,5-Tetrahydrodipicolinate <=> N-Succinyl-2-L-amino-6-oxoheptanedioate. Succinyl-CoA + 2,3,4,5-Tetrahydrodipicolinate + H2O <=> CoA + N-Succinyl-2-L-amino-6-oxoheptanedioate (R04365, EC 2.3.1.117). Catalysed by 2,3,4,5-tetrahydropyridine-2,6-dicarboxylate N-succinyltransferase: dapD (MoryE10_16750).
  N-Succinyl-LL-2,6-diaminoheptanedioate <=> N-Succinyl-2-L-amino-6-oxoheptanedioate. N-Succinyl-LL-2,6-diaminoheptanedioate + 2-Oxoglutarate <=> N-Succinyl-2-L-amino-6-oxoheptanedioate + L-Glutamate (R04475, EC 2.6.1.17). Catalysed by acetylornithine/N-succinyldiaminopimelate aminotransferase: argD (MoryE10_24070).
  2-Chloroethanol <=> Chloroacetaldehyde. 2-Chloroethanol + 2 Ferricytochrome cL <=> Chloroacetaldehyde + 2 Ferrocytochrome cL + 2 H+ (R09128, EC 1.1.2.7). Catalysed by methanol dehydrogenase (cytochrome c) subunit 1: MoryE10_30890; methanol dehydrogenase (cytochrome c) subunit 2: MoryE10_30860.
  trans-3-Chloro-2-propene-1-ol <=> trans-3-Chloroallyl aldehyde. trans-3-Chloro-2-propene-1-ol + NAD+ <=> trans-3-Chloroallyl aldehyde + NADH + H+ (R05233, EC 1.1.1.1). Catalysed by alcohol dehydrogenase: MoryE10_27690.
  cis-3-Chloro-2-propene-1-ol <=> cis-3-Chloroallyl aldehyde. cis-3-Chloro-2-propene-1-ol + NAD+ <=> cis-3-Chloroallyl aldehyde + NADH + H+ (R05234, EC 1.1.1.1). Catalysed by alcohol dehydrogenase: MoryE10_27690.
  1-Hydroxymethylnaphthalene <=> 1-Naphthaldehyde. 1-Hydroxymethylnaphthalene + NAD+ <=> 1-Naphthaldehyde + NADH + H+ (R06917, EC 1.1.1.1). Catalysed by alcohol dehydrogenase: MoryE10_27690.
  (2-Naphthyl)methanol <=> 2-Naphthaldehyde. (2-Naphthyl)methanol + NAD+ <=> 2-Naphthaldehyde + NADH + H+ (R06927, EC 1.1.1.1). Catalysed by alcohol dehydrogenase: MoryE10_27690.
  Trinitrotoluene <=> 4-Hydroxylamino-2,6-dinitrotoluene. Trinitrotoluene + 2 NADPH + 2 H+ <=> 4-Hydroxylamino-2,6-dinitrotoluene + 2 NADP+ + H2O (R08014, EC 1.-.-.-). Catalysed by N-ethylmaleimide reductase: morB (MoryE10_12200).
  2,4-Diamino-6-nitrotoluene <=> 2,4-Diamino-6-hydroxylaminotoluene (R08034, EC 1.12.99.6). Catalysed by hydrogenase large subunit: hupB_1 (MoryE10_07850); hydrogenase small subunit: hupS (MoryE10_07860); uptake hydrogenase small subunit: MoryE10_07870; uptake hydrogenase large subunit: MoryE10_07880.
  Trinitrotoluene <=> 4-Hydroxylamino-2,6-dinitrotoluene. Trinitrotoluene + 2 NADH + 2 H+ <=> 4-Hydroxylamino-2,6-dinitrotoluene + 2 NAD+ + H2O (R08017, EC 1.-.-.-). Catalysed by N-ethylmaleimide reductase: morB.
  Trinitrotoluene <=> 2-Hydroxylamino-4,6-dinitrotoluene. Trinitrotoluene + 2 NADH + 2 H+ <=> 2-Hydroxylamino-4,6-dinitrotoluene + 2 NAD+ + H2O (R08042, EC 1.-.-.-). Catalysed by N-ethylmaleimide reductase: morB.
  Ethanol <=> Acetaldehyde. Ethanol + 2 Ferricytochrome cL <=> Acetaldehyde + 2 Ferrocytochrome cL + 2 H+ (R09127, EC 1.1.2.7). Catalysed by methanol dehydrogenase (cytochrome c) subunit 1: MoryE10_30890; methanol dehydrogenase (cytochrome c) subunit 2: MoryE10_30860.

## Other genes on the map
  MoryE10_30680: hypothetical protein [K16259]

The pathway described above: Microbial metabolism in diverse environments - Methylogaea oryzae
KEGG pathway moz01120
Class: Pathway map

## Modules complete in this genome
  Pentose phosphate pathway (Pentose phosphate cycle) (M00004)
  Pentose phosphate pathway, oxidative phase, glucose-6P => ribulose-5P (M00006)
  Pentose phosphate pathway, non-oxidative phase, fructose-6P => ribose-5P (M00007)
  Assimilatory sulfate reduction, sulfate => H2S (M00176)
  Assimilatory nitrate reduction, nitrate => ammonia (M00531)
  Phosphate acetyltransferase-acetate kinase pathway, acetyl-CoA => acetate (M00579)
  Pentose phosphate pathway, archaea, fructose-6P => ribose-5P (M00580)
  CAM (Crassulacean acid metabolism), dark (M00168)
  Nitrogen fixation, nitrogen => ammonia (M00175)

## Related pathways
  Glycolysis / Gluconeogenesis; Citrate cycle (TCA cycle); Pentose phosphate pathway; Fructose and mannose metabolism; Ascorbate and aldarate metabolism; Purine metabolism; Glycine, serine and threonine metabolism; Lysine biosynthesis; Lysine degradation; Tyrosine metabolism; Phenylalanine metabolism; Benzoate degradation; Inositol phosphate metabolism; Pyruvate metabolism; Chloroalkane and chloroalkene degradation; Naphthalene degradation; Aminobenzoate degradation; Glyoxylate and dicarboxylate metabolism; Nitrotoluene degradation; Methane metabolism; Vitamin B6 metabolism; Nicotinate and nicotinamide metabolism; Nitrogen metabolism; Sulfur metabolism
